Path2Models BMID000000140788: genome-scale metabolic model of Kytococcus sedentarius (strain ATCC 14392 / DSM 20547 / CCM 314 / 541)
Generated automatically from KEGG and MetaCyc with the SuBliMinaL Toolbox for the Path2Models project (PMID 24180668). The file also holds 1642 placeholder transport steps without genes, one for each metabolite, which are not listed.

The model has 1623 reactions, 3220 metabolites and 1130 genes. Metabolites by compartment: intracellular 1594, extracellular 1593, biomass 33.
The model assigns no subsystems; reactions are grouped by the KEGG pathway of their KEGG reaction, so a group may be only a fragment of its pathway. Arrows are two-way because the pipeline did not curate directions.

Subsystems (reactions, genes):
- Reactions with no subsystem: 633, 399
- Purine metabolism: 85, 124
- Pyrimidine metabolism: 70, 67
- Glycolysis / Gluconeogenesis: 43, 67
- Arginine and proline metabolism: 42, 48
- Pyruvate metabolism: 36, 60
- Fatty acid biosynthesis: 36, 17
- Nicotinate and nicotinamide metabolism: 36, 22
- Carbon fixation pathways in prokaryotes: 31, 65
- Glycine, serine and threonine metabolism: 30, 48
- Amino sugar and nucleotide sugar metabolism: 30, 44
- Cysteine and methionine metabolism: 30, 29
- Glyoxylate and dicarboxylate metabolism: 29, 39
- Alanine, aspartate and glutamate metabolism: 28, 51
- Phenylalanine, tyrosine and tryptophan biosynthesis: 26, 28
- Porphyrin and chlorophyll metabolism: 26, 23
- Aminoacyl-tRNA biosynthesis: 25, 45
- Methane metabolism: 24, 50
- Citrate cycle (TCA cycle): 24, 36
- Pentose phosphate pathway: 23, 38
- Valine, leucine and isoleucine degradation: 23, 37
- Starch and sucrose metabolism: 22, 23
- Carbon fixation in photosynthetic organisms: 21, 36
- Butanoate metabolism: 21, 38
- One carbon pool by folate: 21, 22
- Fatty acid degradation: 20, 30
- Histidine metabolism: 20, 36
- Folate biosynthesis: 19, 22
- Terpenoid backbone biosynthesis: 18, 26
- Phenylalanine metabolism: 18, 25
- Tryptophan metabolism: 16, 26
- Ubiquinone and other terpenoid-quinone biosynthesis: 16, 15
- Valine, leucine and isoleucine biosynthesis: 16, 12
- Peptidoglycan biosynthesis: 16, 24
- Glycerophospholipid metabolism: 16, 18
- Vitamin B6 metabolism: 16, 9
- Fatty acid elongation: 14, 13
- Tyrosine metabolism: 14, 23
- Lysine biosynthesis: 14, 23
- Pantothenate and CoA biosynthesis: 14, 22
- Propanoate metabolism: 13, 16
- Riboflavin metabolism: 13, 16
- Fructose and mannose metabolism: 12, 22
- Selenocompound metabolism: 12, 16
- Galactose metabolism: 11, 10
- Biosynthesis of unsaturated fatty acids: 11, 11
- Biotin metabolism: 11, 7
- Glutathione metabolism: 10, 19
- alpha-Linolenic acid metabolism: 10, 11
- Thiamine metabolism: 10, 13
- Lysine degradation: 8, 17
- Benzoate degradation: 8, 13
- Nitrogen metabolism: 8, 16
- Geraniol degradation: 8, 4
- Sulfur metabolism: 7, 11
- D-Glutamine and D-glutamate metabolism: 7, 21
- Dioxin degradation: 7, 2
- Chloroalkane and chloroalkene degradation: 7, 7
- Inositol phosphate metabolism: 6, 8
- Glycerolipid metabolism: 6, 15
- Steroid degradation: 6, 1
- Styrene degradation: 5, 5
- Xylene degradation: 5, 2
- Carotenoid biosynthesis: 5, 2
- Pentose and glucuronate interconversions: 4, 8
- Ascorbate and aldarate metabolism: 4, 5
- Aminobenzoate degradation: 4, 7
- Synthesis and degradation of ketone bodies: 4, 9
- Taurine and hypotaurine metabolism: 4, 11
- Streptomycin biosynthesis: 4, 7
- Lipoic acid metabolism: 4, 2
- Glucosinolate biosynthesis: 3, 7
- beta-Alanine metabolism: 3, 4
- Tropane, piperidine and pyridine alkaloid biosynthesis: 3, 4
- Butirosin and neomycin biosynthesis: 3, 3
- Polycyclic aromatic hydrocarbon degradation: 3, 2
- Limonene and pinene degradation: 3, 4
- D-Arginine and D-ornithine metabolism: 3, 0
- Cyanoamino acid metabolism: 2, 6
- C5-Branched dibasic acid metabolism: 2, 4
- Novobiocin biosynthesis: 2, 3
- Isoquinoline alkaloid biosynthesis: 2, 2
- Caprolactam degradation: 2, 7
- D-Alanine metabolism: 2, 4
- Arachidonic acid metabolism: 2, 2
- Toluene degradation: 2, 4
- Naphthalene degradation: 2, 3
- Retinol metabolism: 2, 3
- Steroid biosynthesis: 2, 1
- Sesquiterpenoid and triterpenoid biosynthesis: 2, 1
- Monoterpenoid biosynthesis: 2, 0
- Biosynthesis of siderophore group nonribosomal peptides: 1, 2
- Chlorocyclohexane and chlorobenzene degradation: 1, 1
- Benzoxazinoid biosynthesis: 1, 3
- Polyketide sugar unit biosynthesis: 1, 1
- Tetracycline biosynthesis: 1, 2
- Aflatoxin biosynthesis: 1, 2
- Biosynthesis of type II polyketide products: 1, 2
- Linoleic acid metabolism: 1, 2
- Zeatin biosynthesis: 1, 1
- N-Glycan biosynthesis: 1, 1
- Ethylbenzene degradation: 1, 1
- Biosynthesis of ansamycins: 1, 1
- Atrazine degradation: 1, 1

Biomass reaction BIOMASS_REACTION: glycine + L-tyrosine zwitterion + L-aspartate(1-) + L-lysinium(1+) + L-threonine zwitterion + L-isoleucine zwitterion + L-leucine zwitterion + L-valine zwitterion + L-argininium(1+) + L-asparagine zwitterion + glutamate(1-) + L-glutamine zwitterion + L-proline + L-histidine zwitterion + L-alanine zwitterion + L-serine + L-cysteine zwitterion + L-methionine zwitterion + L-phenylalanine + L-tryptophan zwitterion + AMP + GMP(3-) + CMP + UMP(2-) + dAMP + dGMP(2-) + dCMP(2-) + dTMP + glycogen + ATP => ADP + phosphate + biomass